Nucleotide metabolism - Etheostoma spectabile (orangethroat darter)
KEGG pathway esp01232
Organism: Etheostoma spectabile (orangethroat darter) (Eukaryotes > Animals > Fishes > other Teleostei)
Derived from the reference map by orthology, which does not show that the pathway is active here.
Class: Pathway map

## Deoxyribonucleotide biosynthesis, ADP/GDP/CDP/UDP => dATP/dGTP/dCTP/dUTP (module M00053, complete in this genome)
1) ADP => dADP. dADP + Thioredoxin disulfide + H2O <=> Thioredoxin + ADP (R02017, EC 1.17.4.1). Catalysed by ribonucleoside-diphosphate reductase subunit M1: 116677631, rrm1 (116700609); ribonucleoside-diphosphate reductase subunit M2: rrm2b (116701361), rrm2 (116706802).
2) dADP <=> dATP. ATP + dADP <=> ADP + dATP (R01137, EC 2.7.4.6). Catalysed by nucleoside-diphosphate kinase: nme2b.1 (116671045), nme7 (116696060), nme4 (116703771), nme3 (116703775), nme6 (116706760); adenylate/nucleoside-diphosphate kinase: ak9 (116706307).
3) New starting compound: GDP => dGDP. dGDP + Thioredoxin disulfide + H2O <=> GDP + Thioredoxin (R02019, EC 1.17.4.1). Catalysed by ribonucleoside-diphosphate reductase subunit M1: 116677631, rrm1; ribonucleoside-diphosphate reductase subunit M2: rrm2b, rrm2.
4) dGDP <=> dGTP. ATP + dGDP <=> ADP + dGTP (R01857, EC 2.7.4.6). Catalysed by nucleoside-diphosphate kinase: nme2b.1, nme7, nme4, nme3, nme6; adenylate/nucleoside-diphosphate kinase: ak9.
5) New starting compound: CDP => dCDP. dCDP + Thioredoxin disulfide + H2O <=> Thioredoxin + CDP (R02024, EC 1.17.4.1). Catalysed by ribonucleoside-diphosphate reductase subunit M1: 116677631, rrm1; ribonucleoside-diphosphate reductase subunit M2: rrm2b, rrm2.
6) dCDP <=> dCTP. ATP + dCDP <=> ADP + dCTP (R02326, EC 2.7.4.6). Catalysed by nucleoside-diphosphate kinase: nme2b.1, nme7, nme4, nme3, nme6; adenylate/nucleoside-diphosphate kinase: ak9.
7) New starting compound: UDP <=> dUDP. dUDP + Thioredoxin disulfide + H2O <=> Thioredoxin + UDP (R02018, EC 1.17.4.1). Catalysed by ribonucleoside-diphosphate reductase subunit M1: 116677631, rrm1; ribonucleoside-diphosphate reductase subunit M2: rrm2b, rrm2.
8) dUDP <=> dUTP. ATP + dUDP <=> ADP + dUTP (R02331, EC 2.7.4.6). Catalysed by nucleoside-diphosphate kinase: nme2b.1, nme7, nme4, nme3, nme6; adenylate/nucleoside-diphosphate kinase: ak9.

## Pyrimidine deoxyribonucleotide biosynthesis, UDP => dTTP (module M00938, complete in this genome)
1) UDP <=> dUDP. Reaction R02018 (116677631, rrm1, rrm2b, rrm2), as in step 7 of module M00053.
2) dUDP <=> dUTP. Reaction R02331 (nme2b.1, nme7, nme4, nme3, nme6, ak9), as in step 8 of module M00053.
3) dUTP => dUMP. dUTP + H2O <=> dUMP + Diphosphate (R02100, EC 3.6.1.23). Catalysed by dUTP diphosphatase: dut (116705268).
4) dUMP => dTMP. dUMP + 5,10-Methylenetetrahydrofolate <=> Dihydrofolate + dTMP (R02101, EC 2.1.1.45). Catalysed by thymidylate synthase: tyms (116672103).
5) dTMP => dTDP. ATP + dTMP <=> ADP + dTDP (R02094, EC 2.7.4.9). Catalysed by dTMP kinase: dtymk (116695066).
6) dTDP <=> dTTP. ATP + dTDP <=> ADP + dTTP (R02093, EC 2.7.4.6). Catalysed by nucleoside-diphosphate kinase: nme2b.1, nme7, nme4, nme3, nme6; adenylate/nucleoside-diphosphate kinase: ak9.

## Adenine ribonucleotide biosynthesis, IMP => ADP,ATP (module M00049, complete in this genome)
1) IMP => N6-(1,2-Dicarboxyethyl)-AMP. GTP + IMP + L-Aspartate <=> GDP + Orthophosphate + N6-(1,2-Dicarboxyethyl)-AMP (R01135, EC 6.3.4.4). Catalysed by adenylosuccinate synthase: adss1 (116670325), adss2l (116699956), adss2 (116705101).
2) N6-(1,2-Dicarboxyethyl)-AMP => AMP. N6-(1,2-Dicarboxyethyl)-AMP <=> Fumarate + AMP (R01083, EC 4.3.2.2). Catalysed by adenylosuccinate lyase: adsl (116703020).
3) AMP <=> ADP. ATP + AMP <=> 2 ADP (R00127, EC 2.7.4.3). Catalysed by adenylate kinase: ak7b (116670207), ak8 (116689940), ak4 (116696161), ak5 (116699014), ak2 (116701890), ak1 (116704449); adenylate kinase: ak6 (116689273); adenylate/nucleoside-diphosphate kinase: ak9. Alternatively: Nucleoside triphosphate + AMP <=> NDP + ADP (R00333, EC 2.7.4.10). Catalysed by nucleoside-triphosphate--adenylate kinase: ak3 (116703951).
4) ADP <=> ATP. ATP + NDP <=> ADP + Nucleoside triphosphate (R00331, EC 2.7.4.6). Catalysed by nucleoside-diphosphate kinase: nme2b.1, nme7, nme4, nme3, nme6; adenylate/nucleoside-diphosphate kinase: ak9.

## Guanine ribonucleotide biosynthesis, IMP => GDP,GTP (module M00050, complete in this genome)
1) IMP => Xanthosine 5'-phosphate. IMP + NAD+ + H2O <=> Xanthosine 5'-phosphate + NADH + H+ (R01130, EC 1.1.1.205). Catalysed by IMP dehydrogenase: impdh1b (116672766), 116684823, impdh2 (116692569), impdh1a (116694691).
2) Xanthosine 5'-phosphate => GMP. ATP + Xanthosine 5'-phosphate + Ammonia <=> AMP + Diphosphate + GMP (R01230, EC 6.3.5.2). Catalysed by GMP synthase (glutamine-hydrolysing): gmps (116680650). Alternatively: ATP + Xanthosine 5'-phosphate + L-Glutamine + H2O <=> AMP + Diphosphate + GMP + L-Glutamate (R01231, EC 6.3.5.2). Catalysed by GMP synthase (glutamine-hydrolysing): gmps.
3) GMP <=> GDP. ATP + GMP <=> ADP + GDP (R00332, EC 2.7.4.8). Catalysed by guanylate kinase: guk1b (116695174), guk1a (116698937).
4) GDP <=> GTP. ATP + GDP <=> ADP + GTP (R00330, EC 2.7.4.6). Catalysed by nucleoside-diphosphate kinase: nme2b.1, nme7, nme4, nme3, nme6; adenylate/nucleoside-diphosphate kinase: ak9.

## Pyrimidine ribonucleotide biosynthesis, UMP => UDP/UTP,CDP/CTP (module M00052, complete in this genome)
1) UMP <=> UDP. ATP + UMP <=> ADP + UDP (R00158, EC 2.7.4.14). Catalysed by UMP-CMP kinase: cmpk1 (116699176); UMP-CMP kinase 2, mitochondrial: cmpk2 (116670078).
2) UDP <=> UTP. ATP + UDP <=> ADP + UTP (R00156, EC 2.7.4.6). Catalysed by nucleoside-diphosphate kinase: nme2b.1, nme7, nme4, nme3, nme6; adenylate/nucleoside-diphosphate kinase: ak9.
3) UTP => CTP. ATP + UTP + Ammonia <=> ADP + Orthophosphate + CTP (R00571, EC 6.3.4.2). Catalysed by CTP synthase: 116691679, ctps1a (116702088). Alternatively: ATP + UTP + L-Glutamine + H2O <=> ADP + Orthophosphate + CTP + L-Glutamate (R00573, EC 6.3.4.2). Catalysed by CTP synthase: 116691679, ctps1a.
4) CTP <=> CDP. ATP + CDP <=> ADP + CTP (R00570, EC 2.7.4.6). Catalysed by nucleoside-diphosphate kinase: nme2b.1, nme7, nme4, nme3, nme6; adenylate/nucleoside-diphosphate kinase: ak9.

## Adenine ribonucleotide degradation, AMP => Urate (module M00958, partly present)
1) AMP => IMP. AMP + H2O <=> IMP + Ammonia (R00181, EC 3.5.4.6). Catalysed by AMP deaminase: ampd2a (116687564), ampd3a (116692435), ampd1 (116692597), ampd2b (116692749), ampd3b (116693603).
2) IMP => Inosine. IMP + H2O <=> Inosine + Orthophosphate (R01126, EC 3.1.3.5). Catalysed by 5'-nucleotidase: nt5c2b (116669672), 116670161, nt5m (116670934), nt5c2a (116686498), nt5c1aa (116701440), nt5c2l1 (116704772), 116706863; 5'-nucleotidase: nt5e (116670076), 116706789.
3) From the substrate of step 1: AMP => Adenosine. AMP + H2O <=> Adenosine + Orthophosphate (R00183, EC 3.1.3.5). Catalysed by 5'-nucleotidase: nt5c2b, 116670161, nt5m, nt5c2a, nt5c1aa, nt5c2l1, 116706863; 5'-nucleotidase: nt5e, 116706789.
4) Adenosine => Inosine. Adenosine + H2O <=> Inosine + Ammonia (R01560, EC 3.5.4.4). Catalysed by adenosine deaminase: ada (116692789); adenosine deaminase CECR1: ada2b (116673289), ada2a (116693748).
5) Inosine <=> Hypoxanthine. Inosine + Orthophosphate <=> Hypoxanthine + alpha-D-Ribose 1-phosphate (R01863, EC 2.4.2.1). Catalysed by purine-nucleoside phosphorylase: pnp4a (116688642), pnp6 (116694432), 116699018, pnp5a (116706954).
6) Hypoxanthine => Xanthine. Reaction R01768 or R01769. No gene is listed for this step.
7) Xanthine => Urate. Reaction R02103 or R02107. No gene is listed for this step.

## Guanine ribonucleotide degradation, GMP => Urate (module M00959, partly present)
1) GMP => Guanosine. GMP + H2O <=> Guanosine + Orthophosphate (R01227, EC 3.1.3.5). Catalysed by 5'-nucleotidase: nt5c2b, 116670161, nt5m, nt5c2a, nt5c1aa, nt5c2l1, 116706863; 5'-nucleotidase: nt5e, 116706789.
2) Guanosine <=> Guanine. Guanosine + Orthophosphate <=> Guanine + alpha-D-Ribose 1-phosphate (R02147, EC 2.4.2.1). Catalysed by purine-nucleoside phosphorylase: pnp4a, pnp6, 116699018, pnp5a.
3) Guanine => Xanthine. Guanine + H2O <=> Xanthine + Ammonia (R01676, EC 3.5.4.3). Catalysed by guanine deaminase: gda (116689693).
4) Xanthine => Urate. Reaction R02103 or R02107. No gene is listed for this step.

## Further reactions
- ADP => AMP. ADP + H2O <=> AMP + Orthophosphate (R00122, EC 3.6.1.5). Catalysed by apyrase: entpd1 (116671147), entpd3 (116691759).
- Adenine <=> AMP. AMP + Diphosphate <=> Adenine + 5-Phospho-alpha-D-ribose 1-diphosphate (R00190, EC 2.4.2.7). Catalysed by adenine phosphoribosyltransferase: aprt (116696469).
- Hypoxanthine => IMP. IMP + Diphosphate <=> Hypoxanthine + 5-Phospho-alpha-D-ribose 1-diphosphate (R01132, EC 2.4.2.8). Catalysed by hypoxanthine phosphoribosyltransferase: hprt1l (116694716), hprt1 (116697210).
- GDP => GMP. GDP + H2O <=> GMP + Orthophosphate (R00328, EC 3.6.1.5, 3.6.1.6). Catalysed by apyrase: entpd1, entpd3; ectonucleoside triphosphate diphosphohydrolase 5/6: entpd5a (116669691), entpd5b (116706769); soluble calcium-activated nucleotidase 1: 116702564, cant1b (116704974), 116706978; ectonucleoside triphosphate diphosphohydrolase 4: entpd4 (116690193).
- GMP => IMP. IMP + Ammonia + NADP+ <=> GMP + NADPH + H+ (R01134, EC 1.7.1.7). Catalysed by GMP reductase: gmpr (116701815), gmpr2 (116707014).
- Deoxyguanosine => dGMP. ATP + Deoxyguanosine <=> ADP + dGMP (R01967, EC 2.7.1.113). Catalysed by deoxycitidine/deoxyadenosine/deoxyguanosine kinase: dck (116704722); deoxyguanosine kinase: dguok (116689331).
- dGMP => Deoxyguanosine. dGMP + H2O <=> Deoxyguanosine + Orthophosphate (R01968, EC 3.1.3.5, 3.1.3.89). Catalysed by 5'-nucleotidase: nt5c2b, 116670161, nt5m, nt5c2a, nt5c1aa, nt5c2l1, 116706863; 5'-deoxynucleotidase: hddc2 (116706856); 5'-nucleotidase: nt5e, 116706789.
- Deoxyguanosine <=> Guanine. Deoxyguanosine + Orthophosphate <=> Guanine + 2-Deoxy-D-ribose 1-phosphate (R01969, EC 2.4.2.1). Catalysed by purine-nucleoside phosphorylase: pnp4a, pnp6, 116699018, pnp5a.
- Guanine => GMP. GMP + Diphosphate <=> Guanine + 5-Phospho-alpha-D-ribose 1-diphosphate (R01229, EC 2.4.2.8). Catalysed by hypoxanthine phosphoribosyltransferase: hprt1l, hprt1.
- dGMP <=> dGDP. ATP + dGMP <=> ADP + dGDP (R02090, EC 2.7.4.8). Catalysed by guanylate kinase: guk1b, guk1a.
- CDP => CMP. CDP + H2O <=> CMP + Orthophosphate (R00514, EC 3.6.1.5). Catalysed by apyrase: entpd1, entpd3.
- UMP => Uridine. UMP + H2O <=> Uridine + Orthophosphate (R00963, EC 3.1.3.5). Catalysed by 5'-nucleotidase: nt5c2b, 116670161, nt5m, nt5c2a, nt5c1aa, nt5c2l1, 116706863; 5'-nucleotidase: nt5e, 116706789.
- Uridine => UMP. ATP + Uridine <=> ADP + UMP (R00964, EC 2.7.1.48). Catalysed by uridine kinase: uckl1a (116692105), uckl1b (116693105), uck2a (116695440), uck2b (116699774), uck1 (116704337), si:ch211-243j20.2 (116706319).
- Uridine => UMP. GTP + Uridine <=> GDP + UMP (R00968, EC 2.7.1.48). Catalysed by uridine kinase: uckl1a, uckl1b, uck2a, uck2b, uck1, si:ch211-243j20.2.
- Uridine <=> Uracil. Uridine + Orthophosphate <=> Uracil + alpha-D-Ribose 1-phosphate (R01876, EC 2.4.2.3). Catalysed by uridine phosphorylase: 116674814, upp1 (116690912), upp2 (116698071).
- CMP => Cytidine. CMP + H2O <=> Cytidine + Orthophosphate (R00511, EC 3.1.3.5, 3.1.3.91). Catalysed by 5'-nucleotidase: nt5c2b, 116670161, nt5m, nt5c2a, nt5c1aa, nt5c2l1, 116706863; 5'-nucleotidase: nt5e, 116706789; 7-methylguanosine nucleotidase: 116671673, nt5c3a (116691504), nt5c3b (116703346).
- Cytidine => CMP. ATP + Cytidine <=> ADP + CMP (R00513, EC 2.7.1.48). Catalysed by uridine kinase: uckl1a, uckl1b, uck2a, uck2b, uck1, si:ch211-243j20.2.
- CMP <=> CDP. ATP + CMP <=> ADP + CDP (R00512, EC 2.7.4.14). Catalysed by UMP-CMP kinase: cmpk1; UMP-CMP kinase 2, mitochondrial: cmpk2.
- Cytidine => CMP. GTP + Cytidine <=> GDP + CMP (R00517, EC 2.7.1.48). Catalysed by uridine kinase: uckl1a, uckl1b, uck2a, uck2b, uck1, si:ch211-243j20.2.
- Cytidine => Uridine. Cytidine + H2O <=> Uridine + Ammonia (R01878, EC 3.5.4.5). Catalysed by cytidine deaminase: cdab (116687785), zgc:103586 (116707301).
- dCTP => dCMP. dCTP + H2O <=> dCMP + Diphosphate (R01668, EC 3.6.1.12). Catalysed by dCTP diphosphatase: dctpp1 (116703917).
- dCMP => dUMP. dCMP + H2O <=> dUMP + Ammonia (R01663, EC 3.5.4.12). Catalysed by dCMP deaminase: dctd (116706386).
- dUMP => dUDP. ATP + dUMP <=> ADP + dUDP (R02098, EC 2.7.4.9). Catalysed by dTMP kinase: dtymk.
- dUMP => Deoxyuridine. dUMP + H2O <=> Deoxyuridine + Orthophosphate (R02102, EC 3.1.3.5, 3.1.3.89). Catalysed by 5'-nucleotidase: nt5c2b, 116670161, nt5m, nt5c2a, nt5c1aa, nt5c2l1, 116706863; 5'-deoxynucleotidase: hddc2; 5'-nucleotidase: nt5e, 116706789.
- Deoxyuridine => dUMP. ATP + Deoxyuridine <=> ADP + dUMP (R02099, EC 2.7.1.21). Catalysed by thymidine kinase: tk2 (116696466), tk1 (116705011).
- dCMP => Deoxycytidine. dCMP + H2O <=> Deoxycytidine + Orthophosphate (R01664, EC 3.1.3.5, 3.1.3.89). Catalysed by 5'-nucleotidase: nt5c2b, 116670161, nt5m, nt5c2a, nt5c1aa, nt5c2l1, 116706863; 5'-deoxynucleotidase: hddc2; 5'-nucleotidase: nt5e, 116706789.
- Deoxycytidine => dCMP. ATP + Deoxycytidine <=> ADP + dCMP (R01666, EC 2.7.1.74). Catalysed by deoxycitidine/deoxyadenosine/deoxyguanosine kinase: dck.
- dCMP <=> dCDP. ATP + dCMP <=> ADP + dCDP (R01665, EC 2.7.4.14). Catalysed by UMP-CMP kinase: cmpk1; UMP-CMP kinase 2, mitochondrial: cmpk2.
- Deoxycytidine => Deoxyuridine. Deoxycytidine + H2O <=> Deoxyuridine + Ammonia (R02485, EC 3.5.4.5). Catalysed by cytidine deaminase: cdab, zgc:103586.
- dTMP => Thymidine. dTMP + H2O <=> Thymidine + Orthophosphate (R01569, EC 3.1.3.5, 3.1.3.89). Catalysed by 5'-nucleotidase: nt5c2b, 116670161, nt5m, nt5c2a, nt5c1aa, nt5c2l1, 116706863; 5'-deoxynucleotidase: hddc2; 5'-nucleotidase: nt5e, 116706789.
- Thymidine => dTMP. ATP + Thymidine <=> ADP + dTMP (R01567, EC 2.7.1.21). Catalysed by thymidine kinase: tk2, tk1.
- dTDP => dTMP. dTDP + H2O <=> dTMP + Orthophosphate (R02092, EC 3.6.1.5). Catalysed by apyrase: entpd1, entpd3.
- dTTP => dTDP. dTTP + H2O <=> dTDP + Orthophosphate (R02095, EC 3.6.1.5). Catalysed by apyrase: entpd1, entpd3.
- dTTP => dTMP. dTTP + H2O <=> dTMP + Diphosphate (R11323, EC 3.6.1.9, 3.6.1.-). Catalysed by ectonucleotide pyrophosphatase/phosphodiesterase family member 1/3: 116691915, enpp1 (116706353); putative bifunctional nucleoside triphosphate pyrophosphatase / methyltransferase: asmtl (116698158).
- Adenosine <=> AMP. ATP + Adenosine <=> ADP + AMP (R00185, EC 2.7.1.20). Catalysed by adenosine kinase: 116671388, adka (116705385).
- Adenosine <=> Adenine. Adenosine + Orthophosphate <=> Adenine + alpha-D-Ribose 1-phosphate (R01561, EC 2.4.2.1). Catalysed by purine-nucleoside phosphorylase: pnp4a, pnp6, 116699018, pnp5a.
- Xanthine => Xanthosine 5'-phosphate. Xanthosine 5'-phosphate + Diphosphate <=> Xanthine + 5-Phospho-alpha-D-ribose 1-diphosphate (R02142, EC 2.4.2.8). Catalysed by hypoxanthine phosphoribosyltransferase: hprt1l, hprt1.
- Xanthosine 5'-phosphate => Xanthosine. Xanthosine 5'-phosphate + H2O <=> Xanthosine + Orthophosphate (R02719, EC 3.1.3.5). Catalysed by 5'-nucleotidase: nt5c2b, 116670161, nt5m, nt5c2a, nt5c1aa, nt5c2l1, 116706863; 5'-nucleotidase: nt5e, 116706789.
- Xanthosine <=> Xanthine. Xanthosine + Orthophosphate <=> Xanthine + alpha-D-Ribose 1-phosphate (R02297, EC 2.4.2.1). Catalysed by purine-nucleoside phosphorylase: pnp4a, pnp6, 116699018, pnp5a.
- ATP => ADP. ATP + H2O <=> ADP + Orthophosphate (R00086, EC 3.6.1.15, 3.6.1.5, 3.6.1.-). Catalysed by adenosinetriphosphatase: 116689497, entpd2b (116704249); apyrase: entpd1, entpd3; nucleoside-triphosphatase: ntpcr (116705531).
- ATP => AMP. ATP + H2O <=> AMP + Diphosphate (R00087, EC 3.6.1.9). Catalysed by ectonucleotide pyrophosphatase/phosphodiesterase family member 1/3: 116691915, enpp1.
- GTP => GDP. GTP + H2O <=> GDP + Orthophosphate (R00335, EC 3.6.1.5). Catalysed by apyrase: entpd1, entpd3.
- GTP => GMP. GTP + H2O <=> GMP + Diphosphate (R00426, EC 3.6.1.9). Catalysed by ectonucleotide pyrophosphatase/phosphodiesterase family member 1/3: 116691915, enpp1.
- UTP => UDP. UTP + H2O <=> UDP + Orthophosphate (R00159, EC 3.6.1.5). Catalysed by apyrase: entpd1, entpd3.
- UTP => UMP. UTP + H2O <=> UMP + Diphosphate (R00662, EC 3.6.1.9, 3.6.1.-). Catalysed by ectonucleotide pyrophosphatase/phosphodiesterase family member 1/3: 116691915, enpp1; putative bifunctional nucleoside triphosphate pyrophosphatase / methyltransferase: asmtl.
- CTP => CMP. CTP + H2O <=> CMP + Diphosphate (R00515, EC 3.6.1.9, 3.6.1.-). Catalysed by ectonucleotide pyrophosphatase/phosphodiesterase family member 1/3: 116691915, enpp1; putative bifunctional nucleoside triphosphate pyrophosphatase / methyltransferase: asmtl.
- CTP => CDP. CTP + H2O <=> CDP + Orthophosphate (R00569, EC 3.6.1.5). Catalysed by apyrase: entpd1, entpd3.
- XTP => Xanthosine 5'-phosphate. XTP + H2O <=> Xanthosine 5'-phosphate + Diphosphate (R02720, EC 3.6.1.66). Catalysed by XTP/dITP diphosphohydrolase: itpa (116695422).
- dIDP <=> dITP. ATP + dIDP <=> ADP + dITP (R03530, EC 2.7.4.6). Catalysed by nucleoside-diphosphate kinase: nme2b.1, nme7, nme4, nme3, nme6; adenylate/nucleoside-diphosphate kinase: ak9.
- dITP => 2'-Deoxyinosine 5'-phosphate. dITP + H2O <=> 2'-Deoxyinosine 5'-phosphate + Diphosphate (R03531, EC 3.6.1.66). Catalysed by XTP/dITP diphosphohydrolase: itpa.
- 2'-Deoxyinosine 5'-phosphate => Deoxyinosine. 2'-Deoxyinosine 5'-phosphate + H2O <=> Deoxyinosine + Orthophosphate (R12958, EC 3.1.3.5, 3.1.3.89). Catalysed by 5'-nucleotidase: nt5c2b, 116670161, nt5m, nt5c2a, nt5c1aa, nt5c2l1, 116706863; 5'-deoxynucleotidase: hddc2; 5'-nucleotidase: nt5e, 116706789.
- Deoxyinosine <=> Hypoxanthine. Deoxyinosine + Orthophosphate <=> Hypoxanthine + 2-Deoxy-D-ribose 1-phosphate (R02748, EC 2.4.2.1). Catalysed by purine-nucleoside phosphorylase: pnp4a, pnp6, 116699018, pnp5a.
- dIDP => 2'-Deoxyinosine 5'-phosphate. dIDP + H2O <=> 2'-Deoxyinosine 5'-phosphate + Orthophosphate (R10235, EC 3.6.1.64). Catalysed by U8 snoRNA-decapping enzyme: 116691898.
- ITP => IDP. ITP + H2O <=> IDP + Orthophosphate (R00719, EC 3.6.1.5). Catalysed by apyrase: entpd1, entpd3.
- IDP <=> ITP. ATP + IDP <=> ADP + ITP (R00722, EC 2.7.4.6). Catalysed by nucleoside-diphosphate kinase: nme2b.1, nme7, nme4, nme3, nme6; adenylate/nucleoside-diphosphate kinase: ak9.
- IDP => IMP. IDP + H2O <=> IMP + Orthophosphate (R00961, EC 3.6.1.5, 3.6.1.6, 3.6.1.64). Catalysed by apyrase: entpd1, entpd3; ectonucleoside triphosphate diphosphohydrolase 5/6: entpd5a, entpd5b; soluble calcium-activated nucleotidase 1: 116702564, cant1b, 116706978; ectonucleoside triphosphate diphosphohydrolase 4: entpd4; U8 snoRNA-decapping enzyme: 116691898.
- dAMP <=> dADP. ATP + dAMP <=> ADP + dADP (R01547, EC 2.7.4.3). Catalysed by adenylate kinase: ak7b, ak8, ak4, ak5, ak2, ak1; adenylate kinase: ak6; adenylate/nucleoside-diphosphate kinase: ak9.
- dAMP => Deoxyadenosine. dAMP + H2O <=> Deoxyadenosine + Orthophosphate (R02088, EC 3.1.3.5, 3.1.3.89). Catalysed by 5'-nucleotidase: nt5c2b, 116670161, nt5m, nt5c2a, nt5c1aa, nt5c2l1, 116706863; 5'-deoxynucleotidase: hddc2; 5'-nucleotidase: nt5e, 116706789.
- Deoxyadenosine => dAMP. ATP + Deoxyadenosine <=> ADP + dAMP (R02089, EC 2.7.1.76). Catalysed by deoxycitidine/deoxyadenosine/deoxyguanosine kinase: dck.
- Deoxyadenosine => Deoxyinosine. Deoxyadenosine + H2O <=> Deoxyinosine + Ammonia (R02556, EC 3.5.4.4). Catalysed by adenosine deaminase: ada; adenosine deaminase CECR1: ada2b, ada2a.
- Deoxyadenosine <=> Adenine. Deoxyadenosine + Orthophosphate <=> Adenine + 2-Deoxy-D-ribose 1-phosphate (R02557, EC 2.4.2.1). Catalysed by purine-nucleoside phosphorylase: pnp4a, pnp6, 116699018, pnp5a.

## Modules complete in this genome
- Adenine ribonucleotide biosynthesis, IMP => ADP,ATP (M00049)
- Guanine ribonucleotide biosynthesis, IMP => GDP,GTP (M00050)
- Pyrimidine ribonucleotide biosynthesis, UMP => UDP/UTP,CDP/CTP (M00052)
- Deoxyribonucleotide biosynthesis, ADP/GDP/CDP/UDP => dATP/dGTP/dCTP/dUTP (M00053)
- Pyrimidine deoxyribonucleotide biosynthesis, UDP => dTTP (M00938)
